One subsystem of GCF_001423055 (apachecolab/GEM-Generation-Pipeline), a genome-scale metabolic model of an organism or community that the file does not name: 61 reactions.
The model file names no subsystems; reactions are grouped by the subsystem or pathway that their identifiers have in BiGG, VMH, KEGG or MetaCyc, so a group may be only a fragment of its pathway.

- 2,5-diketo-D-gluconate [extracellular space] <=> 2,5-diketo-D-gluconate [periplasm]. 2 5 diketo D gluconate transport via diffusion  extracellular to periplasm, no gene assigned.
- 4 Oxopentanoate [extracellular space] <=> 4 Oxopentanoate [periplasm]. 4 Oxopentanoate transport via diffusion, no gene assigned.
- Adenosine [extracellular space] <=> Adenosine [periplasm]. Adenosine transport via diffusion (extracellular to periplasm), no gene assigned. MetaNetX MNXR95460.
- L alaninylhistidine [extracellular space] <=> L alaninylhistidine [periplasm]. L Alaninylhistidine transport via diffusion  extracellular to periplasm, no gene assigned.
- L alaninylleucine [extracellular space] <=> L alaninylleucine [periplasm]. L Alaninylleucine transport via diffusion  extracellular to periplasm, no gene assigned.
- L alaninylthreonine [extracellular space] <=> L alaninylthreonine [periplasm]. L Alaninylthreonine transport via diffusion  extracellular to periplasm, no gene assigned.
- L alaninyltryptophan [extracellular space] <=> L alaninyltryptophan [periplasm]. L Alaninyltryptophan transport via diffusion  extracellular to periplasm, no gene assigned.
- Arsenate [extracellular space] <=> Arsenate [periplasm]. Arsenate transporter (extracellular to periplasm), no gene assigned. MetaNetX MNXR96076.
- Benzoate [extracellular space] <=> Benzoate [periplasm]. Benzoate transport via diffusion (extracellular to periplasm), no gene assigned. Rhea 32811, 32812; MetaNetX MNXR96370.
- L-Carnosine [extracellular space] <=> L-Carnosine [periplasm]. L Carnosine transport via diffusion  extracellular to periplasm, no gene assigned.
- Cellulose (n=4 repeating units) [periplasm] => Cellulose (n=4 repeating units) [extracellular space]. Cellulose export system, no gene assigned.
- Carbon monoxide [extracellular space] <=> Carbon monoxide [periplasm]. Co transport via diffusion (extracellular to periplasm), spontaneous (no gene). MetaNetX MNXR96863.
- Deoxyadenosine [extracellular space] <=> Deoxyadenosine [periplasm]. Deoxyadenosine transport via diffusion (extracellular to periplasm), no gene assigned. MetaNetX MNXR97081.
- Deoxycytidine [extracellular space] <=> Deoxycytidine [periplasm]. Deoxycytidine transport via diffusion (extracellular to periplasm), no gene assigned. MetaNetX MNXR97208.
- Dimethyl sulfone [extracellular space] <=> Dimethyl sulfone [periplasm]. Dimethyl sulfone transport via diffusion  extracellular to periplasm, no gene assigned.
- Deoxyuridine [extracellular space] <=> Deoxyuridine [periplasm]. Deoxyuridine transport via diffusion (extracellular to periplasm), no gene assigned. MetaNetX MNXR97819.
- Fe(III)dicitrate [extracellular space] + H+ [periplasm] => Fe(III)dicitrate [periplasm] + H+ [cytosol]. Ferric-dicitrate transport via ton system (extracellular), no gene assigned. MetaNetX MNXR99509.
- Fe-enterobactin [extracellular space] + H+ [periplasm] => Fe-enterobactin [periplasm] + H+ [cytosol]. Fe-enterobactin transport via ton system (extracellular), no gene assigned. MetaNetX MNXR99549.
- L glycinylglutamine [extracellular space] <=> L glycinylglutamine [periplasm]. L Glycinylglutamine transport via diffusion  extracellular to periplasm, no gene assigned.
- L glycinylglutamate [extracellular space] <=> L glycinylglutamate [periplasm]. L Histidinylglycine transport via diffusion  extracellular to periplasm, no gene assigned.
- Glycylglycine [extracellular space] <=> Glycylglycine [periplasm]. L Glycinylglycine transport via diffusion  extracellular to periplasm, no gene assigned.
- L Glycinylmethionine [extracellular space] <=> L Glycinylmethionine [periplasm]. L Glycinylmethionine transport via diffusion  extracellular to periplasm, no gene assigned.
- Glycylphenylalanine [extracellular space] <=> Glycylphenylalanine [periplasm]. L GlyPhe transport via diffusion  extracellular to periplasm, no gene assigned.
- L glycinylserine [extracellular space] <=> L glycinylserine [periplasm]. L Glycinylserine transport via diffusion  extracellular to periplasm, no gene assigned.
- 3 Hydroxy 4 acetylthiobutanoic acid [periplasm] <=> 3 Hydroxy 4 acetylthiobutanoic acid [extracellular space]. S 3 Hydroxyacetylthio acid transport diffusion C40  extracellularperiplasm, no gene assigned.
- Bicarbonate [extracellular space] <=> Bicarbonate [periplasm]. Bicarbonate transport via diffusion (extracellular to periplasm), no gene assigned. Rhea 28695, 28696; MetaNetX MNXR100484.
- Hexadecanoate (n-C16:0) [extracellular space] => Hexadecanoate (n-C16:0) [periplasm]. Hexadecanoate transport via facilitated irreversible diffusion (extracellular to periplasm), no gene assigned. Rhea 45256, 45257; MetaNetX MNXR99101.
- L histidinylglycine [extracellular space] <=> L histidinylglycine [periplasm]. L Histidinylglycine transport via diffusion  extracellular to periplasm, no gene assigned.
- L histidinylhistidine [extracellular space] <=> L histidinylhistidine [periplasm]. L Histidinylhistidine transport via diffusion  extracellular to periplasm, no gene assigned.
- Heptanoate [extracellular space] => Heptanoate [periplasm]. Heptanoate transport via diffusion  extracellular to periplasm, no gene assigned.
- Indole 3 acetate [periplasm] <=> Indole 3 acetate [extracellular space]. Indole 3 acetate transport  exterior, no gene assigned.
- Inosine [extracellular space] <=> Inosine [periplasm]. Inosine transport via diffusion (extracellular to periplasm), no gene assigned. MetaNetX MNXR100849.
- Leucylleucine [extracellular space] <=> Leucylleucine [periplasm]. Leucylleucine transport via diffusion  extracellular to periplasm, no gene assigned.
- Linoleic acid (all cis C18:2) n-6 [extracellular space] => Linoleic acid (all cis C18:2) n-6 [periplasm]. Linoleic acid  n C182  transport periplasm, no gene assigned.
- Maltohexaose [extracellular space] => Maltohexaose [periplasm]. Maltohexaose transport via diffusion (extracellular to periplasm) irreversible, no gene assigned. MetaNetX MNXR101354.
- Maltose [extracellular space] => Maltose [periplasm]. MaltoseMaltotriose transport via diffusion (extracellular to periplasm) irreversible, no gene assigned. Rhea 33171, 33172; MetaNetX MNXR101364.
- 5-Methylcytosine [extracellular space] <=> 5-Methylcytosine [periplasm]. Cytosine transport in via diffusion, no gene assigned.
- N-Carbamoylputrescine [extracellular space] <=> N-Carbamoylputrescine [periplasm]. Carbamoylputrescine transport via diffusion  extracellular to periplasm, no gene assigned.
- Octadecanoate (n-C18:0) [extracellular space] => Octadecanoate (n-C18:0) [periplasm]. Octadecanoate transport via facilitated irreversible diffusion (extracellular to periplasm), no gene assigned. Rhea 39807, 39808; MetaNetX MNXR99109.
- Octadecenoate (n-C18:1) [extracellular space] => Octadecenoate (n-C18:1) [periplasm]. Octadecenoate (n-C18:1) transport via facilitated irreversible diffusion (extracellular to periplasm), no gene assigned. Rhea 33655, 33656; MetaNetX MNXR99110.
- Pentanesulfonate [extracellular space] <=> Pentanesulfonate [periplasm]. Pentasulfonate transport via diffusion  extracellular to periplasm, no gene assigned. MetaNetX MNXR102485.
- 7 Phenylheptanoic acid [extracellular space] => 7 Phenylheptanoic acid [periplasm]. 7 Phenylheptanoic acid transport via diffusion  extracellular to periplasm, no gene assigned.
- 6 Phenylhexanoic acid [extracellular space] => 6 Phenylhexanoic acid [periplasm]. 6 Phenylhexanoic transport via diffusion  extracellular to periplasm, no gene assigned.
- 8 Phenyloctanoic acid [extracellular space] => 8 Phenyloctanoic acid [periplasm]. 8 Phenyloctanoic acid transport via diffusion  extracellular to periplasm, no gene assigned.
- 5 phenylvaleric acid [extracellular space] => 5 phenylvaleric acid [periplasm]. 5 Phenylvaleric acid transport via diffusion  extracellular to periplasm, no gene assigned.
- Pentanoate [extracellular space] <=> Pentanoate [periplasm]. Pentanoate transport via diffusion (extracellular to periplasm), no gene assigned. MetaNetX MNXR103320.
- Petroselaidic acid [extracellular space] => Petroselaidic acid [periplasm]. 6E  Octadec 6 enoic acid transport via facilitated irreversible diffusion  extracellular to periplasm, no gene assigned.
- 3 Hydroxydodecanoic 6 en acid [periplasm] <=> 3 Hydroxydodecanoic 6 en acid [extracellular space]. R 3 Hydroxy acid transport diffusion C121d6  extracellular to periplasm, no gene assigned.
- 3 Hydroxydodecanoic 5 en acid [periplasm] <=> 3 Hydroxydodecanoic 5 en acid [extracellular space]. R 3 Hydroxy acid transport diffusion C121  extracellularperiplasm, no gene assigned.
- 3 hydroxyheptanoic acid [periplasm] <=> 3 hydroxyheptanoic acid [extracellular space]. R 3 Hydroxy acid transport diffusion C70  extracellular to periplasm, no gene assigned.
- 3 Hydroxy 5 phenylpentanoic acic [periplasm] <=> 3 Hydroxy 5 phenylpentanoic acic [extracellular space]. R 3 Hydroxyphenyl acid transport diffusion C50  extracellularperiplasm, no gene assigned.
- 3 Hydroxy 6 phenylhexanoic acid [periplasm] <=> 3 Hydroxy 6 phenylhexanoic acid [extracellular space]. R 3 Hydroxyphenyl acid transport diffusion C60  extracellularperiplasm, no gene assigned.
- 3 Hydroxy 7 phenylheptanoic acid [periplasm] <=> 3 Hydroxy 7 phenylheptanoic acid [extracellular space]. R 3 Hydroxyphenyl acid transport diffusion C70  extracellularperiplasm, no gene assigned.
- 3 Hydroxy 8 phenyloctanoic acid [periplasm] <=> 3 Hydroxy 8 phenyloctanoic acid [extracellular space]. R 3 Hydroxyphenyl acid transport diffusion C80  extracellularperiplasm, no gene assigned.
- 3 Hydroxy 4 acetylthiobutanoic acid [periplasm] <=> 3 Hydroxy 4 acetylthiobutanoic acid [extracellular space]. R 3 Hydroxyacetylthio acid transport diffusion C40  extracellularperiplasm, no gene assigned.
- H+ [periplasm] + Salmochelin-S4-Fe-III [extracellular space] => H+ [cytosol] + Salmochelin-S4-Fe-III [periplasm]. Salmochelin S4 Fe III transport via ton system extracellular, no gene assigned. MetaNetX MNXR104258.
- 2 4 6 Trinitrotoluene [extracellular space] => 2 4 6 Trinitrotoluene [periplasm]. Trinitrotoluene transport via diffusion  extracellular to periplasm  irreversible, no gene assigned.
- Tetradecanoate (n-C14:0) [extracellular space] => Tetradecanoate (n-C14:0) [periplasm]. Tetradecanoate transport via facilitated irreversible diffusion (extracellular to periplasm), no gene assigned. MetaNetX MNXR99092.
- Uridine [extracellular space] <=> Uridine [periplasm]. Uridine transport via diffusion (extracellular to periplasm), no gene assigned. MetaNetX MNXR105165.
- Vaccenic acid [extracellular space] => Vaccenic acid [periplasm]. Vacenic acid  transport via  extracellular to periplasm, no gene assigned.
- Vanillate [extracellular space] <=> Vanillate [periplasm]. Vanillate transport via diffusion  extracellular to periplasm, no gene assigned. MetaNetX MNXR105194.

Subsystem: Transport, Outer Membrane